# Sulfur cycle - Helicobacter pylori J99
KEGG pathway hpj01320
Organism: Helicobacter pylori J99 (Prokaryotes > Bacteria > Campylobacterota > Helicobacter)
Genes are placed on KEGG's reference pathway by orthology. The organism may not use every step.
Class: Pathway map

Sulfur is one of the six most common chemical elements CHNOPS that constitute living organisms. This map shows a biogeochemical cycle of sulfur compounds and how different microorganisms are responsible for chemical transformations under different environments including atmospheric, hydrospheric and lithospheric environments. Details of chemical reactions and responsible enzymes are shown in map00920 for Sulfur metabolism. Here chemical transformations are represented by KEGG modules, including sulfur reduction from elemental sulfur to hydrogen sulfide by sulfur-reducing bacteria and archaea, sulfide oxidation from hydrogen sulfide to elemental sulfur by sulfur-oxidizing phototrophs, sulfur oxidataion from thiosulfate to sulfate by sulfur-oxidizing chemotrophs, dissimilatory sulfate reduction by sulfate-reducing bacteria and archaea, and assimilatory sulfate reduction by both prokaryotes and eukaryotes excluding animals.

## Reactions
- Hydrogen sulfide => L-Cysteine. O-Acetyl-L-serine + Hydrogen sulfide <=> L-Cysteine + Acetate (R00897, EC 2.5.1.47). Catalysed by cysteine synthase: cysK (jhp_0099).

## Modules complete in this genome
- Cysteine biosynthesis, serine => cysteine (M00021)
